Fructose and mannose metabolism in an organism or community that the file does not name
Subsystem of SRR9222241.asm1 (Gibbons-Lab/2021_microbiome_course_data), a genome-scale metabolic model of an organism or community that the file does not name. It holds 9 reactions and 8 genes.
The model file names no subsystems; reactions are grouped by the subsystem or pathway that their identifiers have in BiGG, VMH, KEGG or MetaCyc, so a group may be only a fragment of its pathway.

1. A6PAG
   ATP + D-Galactose => ADP + D-Galactose 6-phosphate + H+  (cytosol)
   Genes: k79_41_3

2. A6PAG2
   ATP + Beta D-Galactose => ADP + D-Galactose 6-phosphate + H+  (cytosol)
   Genes: k79_41_3

3. ABFPT2
   ATP + Beta-D-fructose => ADP + D-Fructose 6-phosphate + H+  (cytosol)

4. CD6P
   CTP + D-Fructose 6-phosphate => CDP + D-Fructose 1,6-bisphosphate + H+  (cytosol)
   Genes: k79_92_85

5. ID6P
   D-Fructose 6-phosphate + ITP => D-Fructose 1,6-bisphosphate + H+ + IDP  (cytosol)
   Genes: k79_92_85

6. UTP:D-fructose-6-phosphate 1-phosphotransferase EC:2.7.1.11
   D-Fructose 6-phosphate + UTP => D-Fructose 1,6-bisphosphate + H+ + UDP  (cytosol)
   Genes: k79_92_85
   MetaNetX MNXR105312

7. D Fructose 1 phosphate D glyceraldehyde 3 phosphate lyase, EC 4.1.2.13
   D-Fructose 1-phosphate <=> Dihydroxyacetone phosphate + D-Glyceraldehyde  (cytosol)
   Genes: k79_113_147 or k79_44_34
   Rhea 30851, 30852; KEGG R02568; MetaNetX MNXR99460

8. Mannose 1 phosphate guanylyltransferase, EC 2.7.7.13
   GTP + H+ + D-Mannose 1-phosphate => GDP-D-mannose + Diphosphate  (cytosol)
   Genes: k79_107_3 or k79_107_9 or k79_32_16
   Rhea 15229, 15230; KEGG R00885; MetaNetX MNXR101375

9. D sorbitol dehydrogenase  D fructose producing, EC 1.1.1.14, 1.1.1.15
   NAD+ + D-Sorbitol => D-Fructose + H+ + NADH  (cytosol)
   Genes: k79_94_6
   Rhea 33031, 33032; KEGG R00875; MetaNetX MNXR104283